A KEGG organism pathway
Organism: Neisseria subflava (Prokaryotes > Bacteria > Betaproteobacteria > Neisseria)
Projected from a reference pathway through KEGG orthologs, so not all of it need apply to this organism.

Reaction sequence 1:
1) Acetyl-[acyl-carrier protein] + Malonyl-[acyl-carrier protein] => Acetoacetyl-[acp]. Acetyl-[acyl-carrier protein] + Malonyl-[acyl-carrier protein] <=> Acetoacetyl-[acp] + CO2 + Acyl-carrier protein (R04355, EC 2.3.1.179, 2.3.1.41). Catalysed by 3-oxoacyl-[acyl-carrier-protein] synthase I: FAH66_05805, FAH66_07560; 3-oxoacyl-[acyl-carrier-protein] synthase II: FAH66_03325, fabF (FAH66_07970).
2) Acetoacetyl-[acp] => (3R)-3-Hydroxybutanoyl-[acyl-carrier protein]. (3R)-3-Hydroxybutanoyl-[acyl-carrier protein] + NADP+ <=> Acetoacetyl-[acp] + NADPH + H+ (R04533, EC 1.1.1.100). Catalysed by 3-oxoacyl-[acyl-carrier protein] reductase: fabG (FAH66_03320), fabG (FAH66_10685).
3) (3R)-3-Hydroxybutanoyl-[acyl-carrier protein] => But-2-enoyl-[acyl-carrier protein]. (3R)-3-Hydroxybutanoyl-[acyl-carrier protein] <=> But-2-enoyl-[acyl-carrier protein] + H2O (R04428, EC 4.2.1.59). Catalysed by 3-hydroxyacyl-[acyl-carrier-protein] dehydratase: fabZ (FAH66_09730).
4) But-2-enoyl-[acyl-carrier protein] => Butyryl-[acp]. Butyryl-[acp] + NAD+ <=> But-2-enoyl-[acyl-carrier protein] + NADH + H+ (R04429, EC 1.3.1.9). Catalysed by enoyl-[acyl-carrier protein] reductase I: fabI (FAH66_07995). Alternatively: Butyryl-[acp] + NADP+ <=> But-2-enoyl-[acyl-carrier protein] + NADPH + H+ (R04430, EC 1.3.1.10). Catalysed by enoyl-[acyl-carrier protein] reductase I: fabI.
5) Butyryl-[acp] + Malonyl-[acyl-carrier protein] => 3-Oxohexanoyl-[acp]. Butyryl-[acp] + Malonyl-[acyl-carrier protein] <=> 3-Oxohexanoyl-[acp] + CO2 + Acyl-carrier protein (R04952, EC 2.3.1.179, 2.3.1.41). Catalysed by 3-oxoacyl-[acyl-carrier-protein] synthase I: FAH66_05805, FAH66_07560; 3-oxoacyl-[acyl-carrier-protein] synthase II: FAH66_03325, fabF.
6) 3-Oxohexanoyl-[acp] => (3R)-3-Hydroxyhexanoyl-[acyl-carrier protein]. (3R)-3-Hydroxyhexanoyl-[acyl-carrier protein] + NADP+ <=> 3-Oxohexanoyl-[acp] + NADPH + H+ (R04953, EC 1.1.1.100). Catalysed by 3-oxoacyl-[acyl-carrier protein] reductase: fabG.
7) (3R)-3-Hydroxyhexanoyl-[acyl-carrier protein] => trans-Hex-2-enoyl-[acp]. (3R)-3-Hydroxyhexanoyl-[acyl-carrier protein] <=> trans-Hex-2-enoyl-[acp] + H2O (R04954, EC 4.2.1.59). Catalysed by 3-hydroxyacyl-[acyl-carrier-protein] dehydratase: fabZ.
8) trans-Hex-2-enoyl-[acp] => Hexanoyl-[acp]. Hexanoyl-[acp] + NAD+ <=> trans-Hex-2-enoyl-[acp] + NADH + H+ (R04955, EC 1.3.1.9). Catalysed by enoyl-[acyl-carrier protein] reductase I: fabI. Alternatively: Hexanoyl-[acp] + NADP+ <=> trans-Hex-2-enoyl-[acp] + NADPH + H+ (R04956, EC 1.3.1.10). Catalysed by enoyl-[acyl-carrier protein] reductase I: fabI.
9) Hexanoyl-[acp] + Malonyl-[acyl-carrier protein] => 3-Oxooctanoyl-[acp]. Hexanoyl-[acp] + Malonyl-[acyl-carrier protein] <=> 3-Oxooctanoyl-[acp] + CO2 + Acyl-carrier protein (R04957, EC 2.3.1.179, 2.3.1.41). Catalysed by 3-oxoacyl-[acyl-carrier-protein] synthase I: FAH66_05805, FAH66_07560; 3-oxoacyl-[acyl-carrier-protein] synthase II: FAH66_03325, fabF.
10) 3-Oxooctanoyl-[acp] => (3R)-3-Hydroxyoctanoyl-[acyl-carrier protein]. (3R)-3-Hydroxyoctanoyl-[acyl-carrier protein] + NADP+ <=> 3-Oxooctanoyl-[acp] + NADPH + H+ (R04536, EC 1.1.1.100). Catalysed by 3-oxoacyl-[acyl-carrier protein] reductase: fabG.
11) (3R)-3-Hydroxyoctanoyl-[acyl-carrier protein] => trans-Oct-2-enoyl-[acp]. (3R)-3-Hydroxyoctanoyl-[acyl-carrier protein] <=> trans-Oct-2-enoyl-[acp] + H2O (R04537, EC 4.2.1.59). Catalysed by 3-hydroxyacyl-[acyl-carrier-protein] dehydratase: fabZ.
12) trans-Oct-2-enoyl-[acp] => Octanoyl-[acp]. Octanoyl-[acp] + NAD+ <=> trans-Oct-2-enoyl-[acp] + NADH + H+ (R04958, EC 1.3.1.9). Catalysed by enoyl-[acyl-carrier protein] reductase I: fabI. Alternatively: Octanoyl-[acp] + NADP+ <=> trans-Oct-2-enoyl-[acp] + NADPH + H+ (R04959, EC 1.3.1.10). Catalysed by enoyl-[acyl-carrier protein] reductase I: fabI.
13) Octanoyl-[acp] + Malonyl-[acyl-carrier protein] => 3-Oxodecanoyl-[acp]. Octanoyl-[acp] + Malonyl-[acyl-carrier protein] <=> 3-Oxodecanoyl-[acp] + CO2 + Acyl-carrier protein (R04960, EC 2.3.1.179, 2.3.1.41). Catalysed by 3-oxoacyl-[acyl-carrier-protein] synthase I: FAH66_05805, FAH66_07560; 3-oxoacyl-[acyl-carrier-protein] synthase II: FAH66_03325, fabF.
14) 3-Oxodecanoyl-[acp] => (3R)-3-Hydroxydecanoyl-[acyl-carrier protein]. (3R)-3-Hydroxydecanoyl-[acyl-carrier protein] + NADP+ <=> 3-Oxodecanoyl-[acp] + NADPH (R04534, EC 1.1.1.100). Catalysed by 3-oxoacyl-[acyl-carrier protein] reductase: fabG.
15) (3R)-3-Hydroxydecanoyl-[acyl-carrier protein] => trans-Dec-2-enoyl-[acp]. (3R)-3-Hydroxydecanoyl-[acyl-carrier protein] <=> trans-Dec-2-enoyl-[acp] + H2O (R04535, EC 4.2.1.59). Catalysed by 3-hydroxyacyl-[acyl-carrier-protein] dehydratase: fabZ.
16) trans-Dec-2-enoyl-[acp] => Decanoyl-[acp]. Decanoyl-[acp] + NAD+ <=> trans-Dec-2-enoyl-[acp] + NADH + H+ (R04961, EC 1.3.1.9). Catalysed by enoyl-[acyl-carrier protein] reductase I: fabI. Alternatively: Decanoyl-[acp] + NADP+ <=> trans-Dec-2-enoyl-[acp] + NADPH + H+ (R04962, EC 1.3.1.10). Catalysed by enoyl-[acyl-carrier protein] reductase I: fabI.
17) Decanoyl-[acp] + Malonyl-[acyl-carrier protein] => 3-Oxododecanoyl-[acp]. Decanoyl-[acp] + Malonyl-[acyl-carrier protein] <=> 3-Oxododecanoyl-[acp] + CO2 + Acyl-carrier protein (R04963, EC 2.3.1.179, 2.3.1.41). Catalysed by 3-oxoacyl-[acyl-carrier-protein] synthase I: FAH66_05805, FAH66_07560; 3-oxoacyl-[acyl-carrier-protein] synthase II: FAH66_03325, fabF.
18) 3-Oxododecanoyl-[acp] => (3R)-3-Hydroxydodecanoyl-[acyl-carrier protein]. (3R)-3-Hydroxydodecanoyl-[acyl-carrier protein] + NADP+ <=> 3-Oxododecanoyl-[acp] + NADPH + H+ (R04964, EC 1.1.1.100). Catalysed by 3-oxoacyl-[acyl-carrier protein] reductase: fabG.
19) (3R)-3-Hydroxydodecanoyl-[acyl-carrier protein] => trans-Dodec-2-enoyl-[acp]. (3R)-3-Hydroxydodecanoyl-[acyl-carrier protein] <=> trans-Dodec-2-enoyl-[acp] + H2O (R04965, EC 4.2.1.59). Catalysed by 3-hydroxyacyl-[acyl-carrier-protein] dehydratase: fabZ.
20) trans-Dodec-2-enoyl-[acp] => Dodecanoyl-[acyl-carrier protein]. Dodecanoyl-[acyl-carrier protein] + NAD+ <=> trans-Dodec-2-enoyl-[acp] + NADH + H+ (R04724, EC 1.3.1.9). Catalysed by enoyl-[acyl-carrier protein] reductase I: fabI. Alternatively: Dodecanoyl-[acyl-carrier protein] + NADP+ <=> trans-Dodec-2-enoyl-[acp] + NADPH + H+ (R04725, EC 1.3.1.10). Catalysed by enoyl-[acyl-carrier protein] reductase I: fabI.
21) Dodecanoyl-[acyl-carrier protein] + Malonyl-[acyl-carrier protein] => 3-Oxotetradecanoyl-[acp]. Dodecanoyl-[acyl-carrier protein] + Malonyl-[acyl-carrier protein] <=> 3-Oxotetradecanoyl-[acp] + CO2 + Acyl-carrier protein (R04726, EC 2.3.1.179, 2.3.1.41). Catalysed by 3-oxoacyl-[acyl-carrier-protein] synthase I: FAH66_05805, FAH66_07560; 3-oxoacyl-[acyl-carrier-protein] synthase II: FAH66_03325, fabF.
22) 3-Oxotetradecanoyl-[acp] => (3R)-3-Hydroxytetradecanoyl-[acyl-carrier protein]. (3R)-3-Hydroxytetradecanoyl-[acyl-carrier protein] + NADP+ <=> 3-Oxotetradecanoyl-[acp] + NADPH + H+ (R04566, EC 1.1.1.100). Catalysed by 3-oxoacyl-[acyl-carrier protein] reductase: fabG.
23) (3R)-3-Hydroxytetradecanoyl-[acyl-carrier protein] => trans-Tetradec-2-enoyl-[acp]. (3R)-3-Hydroxytetradecanoyl-[acyl-carrier protein] <=> trans-Tetradec-2-enoyl-[acp] + H2O (R04568, EC 4.2.1.59). Catalysed by 3-hydroxyacyl-[acyl-carrier-protein] dehydratase: fabZ.
24) trans-Tetradec-2-enoyl-[acp] => Tetradecanoyl-[acp]. Tetradecanoyl-[acp] + NAD+ <=> trans-Tetradec-2-enoyl-[acp] + NADH + H+ (R04966, EC 1.3.1.9). Catalysed by enoyl-[acyl-carrier protein] reductase I: fabI. Alternatively: Tetradecanoyl-[acp] + NADP+ <=> trans-Tetradec-2-enoyl-[acp] + NADPH + H+ (R04967, EC 1.3.1.10). Catalysed by enoyl-[acyl-carrier protein] reductase I: fabI.
25) Tetradecanoyl-[acp] + Malonyl-[acyl-carrier protein] => 3-Oxohexadecanoyl-[acp]. Tetradecanoyl-[acp] + Malonyl-[acyl-carrier protein] <=> 3-Oxohexadecanoyl-[acp] + CO2 + Acyl-carrier protein (R04968, EC 2.3.1.179, 2.3.1.41). Catalysed by 3-oxoacyl-[acyl-carrier-protein] synthase I: FAH66_05805, FAH66_07560; 3-oxoacyl-[acyl-carrier-protein] synthase II: FAH66_03325, fabF.
26) 3-Oxohexadecanoyl-[acp] => (3R)-3-Hydroxypalmitoyl-[acyl-carrier protein]. (3R)-3-Hydroxypalmitoyl-[acyl-carrier protein] + NADP+ <=> 3-Oxohexadecanoyl-[acp] + NADPH + H+ (R04543, EC 1.1.1.100). Catalysed by 3-oxoacyl-[acyl-carrier protein] reductase: fabG.
27) (3R)-3-Hydroxypalmitoyl-[acyl-carrier protein] => trans-Hexadec-2-enoyl-[acp]. (3R)-3-Hydroxypalmitoyl-[acyl-carrier protein] <=> trans-Hexadec-2-enoyl-[acp] + H2O (R04544, EC 4.2.1.59). Catalysed by 3-hydroxyacyl-[acyl-carrier-protein] dehydratase: fabZ.
28) trans-Hexadec-2-enoyl-[acp] => Hexadecanoyl-[acp]. Hexadecanoyl-[acp] + NAD+ <=> trans-Hexadec-2-enoyl-[acp] + NADH + H+ (R04969, EC 1.3.1.9). Catalysed by enoyl-[acyl-carrier protein] reductase I: fabI. Alternatively: Hexadecanoyl-[acp] + NADP+ <=> trans-Hexadec-2-enoyl-[acp] + NADPH + H+ (R04970, EC 1.3.1.10). Catalysed by enoyl-[acyl-carrier protein] reductase I: fabI.

Reaction sequence 2 (genes listed for only part of it):
1) Acetyl-CoA => Malonyl-CoA. ATP + Acetyl-CoA + HCO3- <=> ADP + Orthophosphate + Malonyl-CoA (R00742, EC 6.4.1.2). Catalysed by acetyl-CoA carboxylase, biotin carboxylase subunit: accC (FAH66_10240); acetyl-CoA carboxylase carboxyl transferase subunit alpha: FAH66_04580; acetyl-CoA carboxylase carboxyl transferase subunit beta: FAH66_02175; acetyl-CoA carboxylase biotin carboxyl carrier protein: FAH66_10250.
2) Malonyl-CoA => Malonyl-[acyl-carrier protein]. Malonyl-CoA + Acyl-carrier protein <=> CoA + Malonyl-[acyl-carrier protein] (R01626, EC 2.3.1.39). Catalysed by [acyl-carrier-protein] S-malonyltransferase: fabD (FAH66_10705).
3) From the substrate of step 1: Acetyl-CoA => Acetyl-[acyl-carrier protein]. Reaction R01624. No gene is listed for this step.
4) Acetyl-[acyl-carrier protein] + Malonyl-[acyl-carrier protein] => Acetoacetyl-[acp]. Reaction R04355 (FAH66_05805, FAH66_07560, FAH66_03325, fabF), as in step 1 of reaction sequence 1.
- Alternative to steps 3-4: Acetyl-CoA + Malonyl-[acyl-carrier protein] => Acetoacetyl-[acp]. Acetyl-CoA + Malonyl-[acyl-carrier protein] <=> Acetoacetyl-[acp] + CoA + CO2 (R10707, EC 2.3.1.180). Catalysed by 3-oxoacyl-[acyl-carrier-protein] synthase III: FAH66_07695, FAH66_10715.

Further reactions:
- Hexadecanoic acid => Palmitoyl-CoA. ATP + Hexadecanoic acid + CoA <=> AMP + Palmitoyl-CoA + Diphosphate (R01280, EC 6.2.1.3). Catalysed by long-chain-fatty-acid---CoA ligase: FAH66_02035, FAH66_02390.
- Hexadecanoyl-[acp] => 3-Oxostearoyl-[acp]. Hexadecanoyl-[acp] + Malonyl-[acyl-carrier protein] <=> 3-Oxostearoyl-[acp] + Acyl-carrier protein + CO2 (R07762, EC 2.3.1.179, 2.3.1.41). Catalysed by 3-oxoacyl-[acyl-carrier-protein] synthase I: FAH66_05805, FAH66_07560; 3-oxoacyl-[acyl-carrier-protein] synthase II: FAH66_03325, fabF.
- 3-Oxostearoyl-[acp] => (3R)-3-Hydroxyoctadecanoyl-[acyl-carrier protein]. 3-Oxostearoyl-[acp] + NADPH + H+ <=> (3R)-3-Hydroxyoctadecanoyl-[acyl-carrier protein] + NADP+ (R07763, EC 1.1.1.100). Catalysed by 3-oxoacyl-[acyl-carrier protein] reductase: fabG.
- (3R)-3-Hydroxyoctadecanoyl-[acyl-carrier protein] => (2E)-Octadecenoyl-[acp]. (3R)-3-Hydroxyoctadecanoyl-[acyl-carrier protein] <=> (2E)-Octadecenoyl-[acp] + H2O (R07764, EC 2.3.1.-, 4.2.1.-). Catalysed by 3-hydroxyacyl-[acyl-carrier-protein] dehydratase: fabZ.
- (2E)-Octadecenoyl-[acp] => Octadecanoyl-[acyl-carrier protein]. (2E)-Octadecenoyl-[acp] + NADH + H+ <=> Octadecanoyl-[acyl-carrier protein] + NAD+ (R07765, EC 1.3.1.9). Catalysed by enoyl-[acyl-carrier protein] reductase I: fabI.

Name of this pathway: Fatty acid metabolism - Neisseria subflava
KEGG pathway nsf01212
Class: Pathway map

Modules complete in this genome:
- beta-Oxidation, acyl-CoA synthesis (M00086)
- Fatty acid biosynthesis, initiation (M00082)
- Fatty acid biosynthesis, elongation (M00083)
